AGORA2 Streptococcus mutans TCI 145: Valine, leucine, and isoleucine metabolism
Organism: Streptococcus mutans TCI 145
26 reactions and 24 genes.

reaction | equation | compartment | EC | gene rule | PMID
23DHMPO: (R)-2,3-Dihydroxy-3-methylpentanoate:NADP+ oxidoreductase | (R)-2,3-Dihydroxy-3-methylpentanoate + NADP+ <=> (R)-3-Hydroxy-3-methyl-2-oxopentanoate + H+ + NADPH | cytosol | 1.1.1.86 | (ilvC [WP_002262760.1] or K7A_RS0100995) or (K7A_RS0100995 or ilvC [WP_002262760.1]) | -
2AHBUTI: (S)-2-Aceto-2-hydroxybutanoate isomerase | (S)-2-Aceto-2-hydroxybutanoate <=> (R)-3-Hydroxy-3-methyl-2-oxopentanoate | cytosol | 1.1.1.86, 5.4.99.3 | (K7A_RS0100995 or ilvC [WP_002262760.1]) or (K7A_RS0100995 or ilvC [WP_002262760.1]) | -
ACOADH2: acyl-CoA dehydrogenase (Isobutiryl-CoA) | 2 isobutyryl-CoA(4-) + O2 => 2 2-Methylprop-2-enoyl-CoA + 2 H2O | cytosol | 1.3.8.1 | K7A_RS0104270 | -
DHAD1: dihydroxy-acid dehydratase (2,3-dihydroxy-3-methylbutanoate) | (R)-2,3-Dihydroxy-3-methylbutanoate => 3-methyl-2-oxobutanoate + H2O | cytosol | 4.2.1.9 | WP_002262431.1 or K7A_RS0109420 | -
3MOBS: 3-methyl-2-oxobutanoate synthase | 3-Carboxy-3-hydroxy-4-methylpentanoate + CoA + H+ <=> 3-methyl-2-oxobutanoate + Acetyl-CoA + H2O | cytosol | 2.3.3.13, 4.1.3.12 | K7A_RS0106140 or I6L88_RS02730 [WP_002264341.1] | -
VALTA: Valine Transaminase | 2-Oxoglutarate + L-valine <=> 3-methyl-2-oxobutanoate + L-glutamate | cytosol | 2.6.1.42, 2.6.1.6 | K7A_RS0105395 | -
ILETA: Isoleucine Transaminase | 2-Oxoglutarate + L-isoleucine <=> 3-methyl-2-oxopentanoate + L-glutamate | cytosol | 2.6.1.42 | K7A_RS0105395 | -
OIVD3: 2-oxoisovalerate dehydrogenase (acylating; 3-methyl-2-oxopentanoate) | 3-methyl-2-oxopentanoate + CoA + NAD+ => 2-methylbutanoyl-CoA(4-) + CO2 + NADH | cytosol | 1.2.1.25 | - | -
ACOAD20: (S)-2-methylbutanoyl-CoA:oxygen 2,3-oxidoreductase | 2 2-methylbutanoyl-CoA(4-) + O2 => 2 2-methylcrotonoyl-CoA(4-) + 2 H2O | cytosol | 1.3.8.1 | K7A_RS0104270 | -
LEUTA: Leucine Transaminase | 2-Oxoglutarate + L-leucine <=> 4-methyl-2-oxopentanoate + L-glutamate | cytosol | 2.6.1.42, 2.6.1.6, 2.6.1.67 | K7A_RS0105395 | -
OIVD1r: 2-oxoisovalerate dehydrogenase (acylating; 4-methyl-2-oxopentaoate) | 4-methyl-2-oxopentanoate + CoA + NAD+ <=> CO2 + Isovaleryl-CoA + NADH | cytosol | 1.2.1.25 | - | -
DHAD2: Dihydroxy-acid dehydratase (2,3-dihydroxy-3-methylpentanoate) | (R)-2,3-Dihydroxy-3-methylpentanoate => 3-methyl-2-oxopentanoate + H2O | cytosol | 4.2.1.9 | WP_002262431.1 or K7A_RS0109420 | -
IPMD2: (2R,3S)-3-methylmalate:NAD+ oxidoreductase | D-erythro-3-Methylmalate + NAD+ => 2-Oxobutanoate + CO2 + NADH | cytosol | - | WP_002262707.1 or WP_019316511.1 or K7A_RS0106135 | -
ACHBPL: (S)-2-Aceto-2-hydroxybutanoate pyruvate-lyase (carboxylating) | 2-Oxobutanoate + Hydroxy ethyl Thiamin diphosphate <=> (S)-2-Aceto-2-hydroxybutanoate + Thiamine diphosphate | cytosol | 2.2.1.6 | (K7A_RS0100985 and (ilvN [WP_002262761.1] or K7A_RS0100990)) or (WP_002267740.1 or I6L88_RS07820 [WP_002262762.1]) | -
ACLS_a: pyruvatethiamin diphosphate acetaldehydetransferase | H+ + Pyruvate + Thiamine diphosphate => CO2 + Hydroxy ethyl Thiamin diphosphate | cytosol | 2.2.1.6 | (K7A_RS0100985 and (ilvN [WP_002262761.1] or K7A_RS0100990)) or K7A_RS0106415 or (K7A_RS0106295 and K7A_RS0106290) or (WP_002267740.1 or I6L88_RS07820 [WP_002262762.1]) | -
ACLS_b: 2-Acetolactate pyruvate-lyase (carboxylating) | (S)-2-Acetolactate + Thiamine diphosphate <=> Hydroxy ethyl Thiamin diphosphate + Pyruvate | cytosol | 2.2.1.6 | ((ilvN [WP_002262761.1] or K7A_RS0100990) and K7A_RS0100985) or K7A_RS0106415 or (I6L88_RS07820 [WP_002262762.1] or WP_002267740.1) | -
ACLS: acetolactate synthase | H+ + 2 Pyruvate => (S)-2-Acetolactate + CO2 | cytosol | 2.2.1.6 | I6L88_RS07820 [WP_002262762.1] or WP_002267740.1 | -
ALACI: (S)-2-Acetolactate isomerase | (S)-2-Acetolactate <=> 2-Oxo-3-hydroxyisovalerate | cytosol | 5.4.99.3, 1.1.1.86 | ilvC [WP_002262760.1] or K7A_RS0100995 | -
KARA3: ketol-acid reductoisomerase (2,3-dihydroxy-3-methylbutanoate) | (R)-2,3-Dihydroxy-3-methylbutanoate + NADP+ <=> 2-Oxo-3-hydroxyisovalerate + H+ + NADPH | cytosol | 1.1.1.86 | (ilvC [WP_002262760.1] or K7A_RS0100995) or (K7A_RS0100995 or ilvC [WP_002262760.1]) | -
KARA1: ketol-acid reductoisomerase (2,3-dihydroxy-3-methylbutanoate) | (R)-2,3-Dihydroxy-3-methylbutanoate + NADP+ <=> (S)-2-Acetolactate + H+ + NADPH | cytosol | 1.1.1.86 | (ilvC [WP_002262760.1] or K7A_RS0100995) or (ilvC [WP_002262760.1] or K7A_RS0100995) | -
LPAMS: Lipoamide synthase | S-Acetyldihydrolipoamide + Thiamine diphosphate => Hydroxy ethyl Thiamin diphosphate + lipoamide | cytosol | 1.2.4.1 | K7A_RS0106290 and K7A_RS0106295 | -
IPMDr: 3-isopropylmalate dehydrogenase (EC 1.1.1.85) | 3-Carboxy-2-hydroxy-4-methylpentanoate + NAD+ <=> 3-Carboxy-4-methyl-2-oxopentanoate + H+ + NADH | cytosol | 1.1.1.85 | (K7A_RS0106135 or WP_019316511.1 or WP_002262707.1) or (K7A_RS0106135 or WP_002262707.1 or WP_019316511.1) | -
OMCDC: 2-Oxo-4-methyl-3-carboxypentanoate decarboxylation | 3-Carboxy-4-methyl-2-oxopentanoate + H+ => 4-methyl-2-oxopentanoate + CO2 | cytosol | 1.1.1.85 | K7A_RS0106135 or WP_019316511.1 or WP_002262707.1 | -
IPPMIa: 3-isopropylmalate dehydratase | 3-Carboxy-2-hydroxy-4-methylpentanoate <=> 2-Isopropylmaleate + H2O | cytosol | 4.2.1.33 | (leuD [WP_002262705.1] or K7A_RS0106125) or (K7A_RS0106130 or leuC [WP_002262706.1]) or ((leuC [WP_002262706.1] or K7A_RS0106130) and (K7A_RS0106125 or leuD [WP_002262705.1])) | -
IPPMIb: 2-isopropylmalate hydratase | 2-Isopropylmaleate + H2O <=> 3-Carboxy-3-hydroxy-4-methylpentanoate | cytosol | 4.2.1.33 | (leuD [WP_002262705.1] or K7A_RS0106125) or (leuC [WP_002262706.1] or K7A_RS0106130) or ((leuC [WP_002262706.1] or K7A_RS0106130) and (leuD [WP_002262705.1] or K7A_RS0106125)) | -
MMCOAHL: (2R,3S)-2-methylmalyl-CoA hydro-lyase (2-methylfumaryl-CoA-forming) | L-erythro-3-Methylmalyl-CoA <=> H2O + H+ + Mesaconyl-CoA | cytosol | - | WP_002266868.1 | -

Genes: ilvC, K7A_RS0100995, K7A_RS0106140, I6L88_RS02730, K7A_RS0100985, ilvN, K7A_RS0100990, WP_002267740.1, I6L88_RS07820, K7A_RS0106415, K7A_RS0106295, K7A_RS0106290, K7A_RS0104270, WP_002262431.1, K7A_RS0109420, K7A_RS0105395, WP_002262707.1, WP_019316511.1, K7A_RS0106135, leuD, K7A_RS0106125, K7A_RS0106130, leuC, WP_002266868.1